iCTH669 (maranasgroup/ctRBA): Galactose metabolism
Organism: an organism or community that the file does not name
3 reactions and 3 genes.
The model file names no subsystems; reactions are grouped by the subsystem or pathway that their identifiers have in BiGG, VMH, KEGG or MetaCyc, so a group may be only a fragment of its pathway.

1. Phosphofructokinase (tagatose, UTP) (PFK_5), EC 2.7.1.11
   D Tagatose 6 phosphate c + UTP_c -> H plus c + D Tagatose 1 6 biphosphate c + UDP_c  (cytosol)
   Genes: GenBank_6__phosphofructokinase_Clo1313_0997 or GenBank_phosphofructokinase_Clo1313_1876

2. UTP-glucose-1-phosphate uridylyltransferase (GALU), EC 2.7.7.9
   Glucose 1 phosphate c + UTP_c + H plus c <-> PPi_c + UDP glucose c  (cytosol)
   Genes: GenBank_UTP__glucose__1__phosphate_uridylyltransferase_Clo1313_2847

3. Phosphofructokinase (tagatose, ITP) (PFK_6), EC 2.7.1.11
   ITP_c + D Tagatose 6 phosphate c -> H plus c + IDP_c + D Tagatose 1 6 biphosphate c  (cytosol)
   Genes: GenBank_6__phosphofructokinase_Clo1313_0997 or GenBank_phosphofructokinase_Clo1313_1876

Genes: GenBank_UTP__glucose__1__phosphate_uridylyltransferase_Clo1313_2847, GenBank_6__phosphofructokinase_Clo1313_0997, GenBank_phosphofructokinase_Clo1313_1876